A KEGG organism pathway
Organism: Actinoplanes sp. SE50/110 (Prokaryotes > Bacteria > Actinomycetota > Actinoplanes)
Derived from the reference map by orthology, which does not show that the pathway is active here.

Reaction sequence 1 (genes listed for only part of it)
(1) alpha-D-Sedoheptulopyranose 7-phosphate => 2-epi-5-epi-Valiolone. alpha-D-Sedoheptulopyranose 7-phosphate <=> 2-epi-5-epi-Valiolone + Orthophosphate (R10937, EC 4.2.3.152). Catalysed by 2-epi-5-epi-valiolone synthase: acbC (ACPL_3680), ACPL_6250.
(2) 2-epi-5-epi-Valiolone => 2-epi-5-epi-Valiolone 7-phosphate. ATP + 2-epi-5-epi-Valiolone <=> ADP + 2-epi-5-epi-Valiolone 7-phosphate (R11185, EC 2.7.1.188). Catalysed by 2-epi-5-epi-valiolone 7-kinase: acbM (ACPL_3676), ACPL_6249.
(3) 2-epi-5-epi-Valiolone 7-phosphate <=> 5-epi-Valiolone 7-phosphate (R11081, EC 5.1.3.35). Catalysed by 2-epi-5-epi-valiolone 7-phosphate 2-epimerase: acbO (ACPL_3679).
(4) 5-epi-Valiolone 7-phosphate => 5-epi-Valiolol 7-phosphate. 5-epi-Valiolone 7-phosphate + NADH + H+ <=> 5-epi-Valiolol 7-phosphate + NAD+ (R11243, EC 1.1.1.-). Catalysed by 2-epi-valiolone-7-phosphate 1-reductase: acbL (ACPL_3677), ACPL_6251.
(5) 5-epi-Valiolol 7-phosphate <=> 1-epi-Valienol 7-phosphate (R11244). Catalysed by cyclitol oxidoreductase: acbN (ACPL_3678).
(6) 1-epi-Valienol 7-phosphate <=> 1,7-Diphospho-1-epi-valienol (R11245). Catalysed by 1-epi-valienol-7-phosphate kinase: acbU (ACPL_3668).
(7) 1,7-Diphospho-1-epi-valienol => NDP-1-epi-valienol 7-phosphate. 1,7-Diphospho-1-epi-valienol + Nucleoside triphosphate <=> NDP-1-epi-valienol 7-phosphate + Diphosphate (R11246, EC 2.7.7.91). Catalysed by valienol-1-phosphate guanylyltransferase: acbR (ACPL_3670).
(8) dTDP-4-amino-4,6-dideoxy-D-glucose + NDP-1-epi-valienol 7-phosphate => dTDP-acarviose-7-phosphate. NDP-1-epi-valienol 7-phosphate + dTDP-4-amino-4,6-dideoxy-D-glucose <=> dTDP-acarviose-7-phosphate (R11247, EC 2.4.-.-). Catalysed by glycosyltransferase AcbS: acbS (ACPL_3669), acbI (ACPL_3672).
(9) dTDP-acarviose-7-phosphate => Acarbose 7IV-phosphate. Reaction R11248. No gene is listed for this step.
(10) Acarbose 7IV-phosphate => Acarbose. Reaction R11305. No gene is listed for this step.

Further reactions
  1-epi-Valienol 1-phosphate => NDP-1-epi-valienol. 1-epi-Valienol 1-phosphate + Nucleoside triphosphate <=> NDP-1-epi-valienol + Diphosphate (R11237, EC 2.7.7.91). Catalysed by valienol-1-phosphate guanylyltransferase: acbR.
  Acarbose => Acarbose 7IV-phosphate. ATP + Acarbose <=> ADP + Acarbose 7IV-phosphate (R11184, EC 2.7.1.187). Catalysed by acarbose 7IV-phosphotransferase: ACPL_1792, acbK (ACPL_3675).
  Valienol 1-phosphate => GDP-valienol. GTP + Valienol 1-phosphate <=> Diphosphate + GDP-valienol (R11402, EC 2.7.7.91). Catalysed by valienol-1-phosphate guanylyltransferase: acbR.
  D-Glucose 1-phosphate => dTDP-glucose. dTTP + D-Glucose 1-phosphate <=> Diphosphate + dTDP-glucose (R02328, EC 2.7.7.24). Catalysed by glucose-1-phosphate thymidylyltransferase: ACPL_3097, acbA (ACPL_3682).
  dTDP-glucose => dTDP-4-oxo-6-deoxy-D-glucose. dTDP-glucose <=> dTDP-4-oxo-6-deoxy-D-glucose + H2O (R06513, EC 4.2.1.46). Catalysed by dTDP-glucose 4,6-dehydratase: rmlB (ACPL_3096), acbB (ACPL_3681).
  dTDP-4-oxo-6-deoxy-D-glucose => dTDP-4-amino-4,6-dideoxy-D-glucose. dTDP-4-amino-4,6-dideoxy-D-glucose + 2-Oxoglutarate <=> dTDP-4-oxo-6-deoxy-D-glucose + L-Glutamate (R02773, EC 2.6.1.33). Catalysed by dTDP-4-amino-4,6-dideoxy-D-glucose transaminase: acbV (ACPL_3667).

Compounds on the reference map, across all species
D-Glucose 1-phosphate; dTDP-glucose; dTDP-4-amino-4,6-dideoxy-D-glucose; Acarbose; dTDP-4-oxo-6-deoxy-D-glucose; Validamycin A; 2-epi-5-epi-Valiolone; 2-epi-5-epi-Valiolone 7-phosphate; 5-epi-Valiolone 7-phosphate; 5-epi-Valiolone; 2-Keto-5-epi-valiolone; Valienone; Valienone 7-phosphate; Salbostatin; Cetoniacytone A; Validoxylamine A; alpha-D-Sedoheptulopyranose 7-phosphate; Acarbose 7IV-phosphate; 5-epi-Valiolol 7-phosphate; 1-epi-Valienol 7-phosphate; 1,7-Diphospho-1-epi-valienol; NDP-1-epi-valienol 7-phosphate; dTDP-acarviose-7-phosphate; 1-epi-Valienol 1-phosphate; NDP-1-epi-valienol; Salbostatin 6'-phosphate; Validamine 7-phosphate; Validone 7-phosphate; Validoxylamine A 7'-phosphate; 2-Amino-5-epi-valiolone; 2-Aminovalienone; Cetoniacytone B; Validamycin B; Valienol 1-phosphate; GDP-valienol; Valienol 7-phosphate

Name of this pathway: Acarbose and validamycin biosynthesis - Actinoplanes sp. SE50/110
KEGG pathway ase00525
Class: Metabolism > Biosynthesis of other secondary metabolites

Modules complete in this genome
  Acarbose biosynthesis, sedoheptulopyranose-7P => acarbose (M00814)

Related pathways
  Pentose phosphate pathway; Amino sugar and nucleotide sugar metabolism
